Naphthalene degradation in an organism or community that the file does not name
Subsystem of BR_LR_Cellulose (itsamit/BovineGut), a genome-scale metabolic model of an organism or community that the file does not name. It holds 14 reactions and 6 genes.
The model file names no subsystems; reactions are grouped by the subsystem or pathway that their identifiers have in BiGG, VMH, KEGG or MetaCyc, so a group may be only a fragment of its pathway.

1. rxn04723, EC 1.2.1.-
   3-Methylsalicylaldehyde + H2O + NAD ⇌ 3-Methylsalicylate + NADH + 2 H+  (c0br)
   Genes: fig|6666666.1104739.peg.1038

2. 2 naphthylmethanol NAD plus oxidoreductase, EC 1.1.1.1
   (2-Naphthyl)methanol + NAD ⇌ NADH + H+ + 2-Naphthaldehyde  (c0br)
   Genes: fig|6666666.1104739.peg.953

3. rxn04737, EC 1.2.1.-
   2-Naphthaldehyde + H2O + NAD ⇌ 2-Naphthoic acid + NADH + 2 H+  (c0br)
   Genes: fig|6666666.1104739.peg.1038

4. salicylaldehyde:NAD+ oxidoreductase, EC 1.2.1.-, 1.2.1.65
   Salicylaldehyde + H2O + NAD ⇌ SALC + NADH + 2 H+  (c0br)
   Genes: fig|6666666.1104739.peg.1038

5. 1 hydroxymethylnaphthalene NAD plus oxidoreductase, EC 1.1.1.1
   1-Naphthalenemethanol + NAD ⇌ NADH + H+ + 1-Naphthaldehyde  (c0br)
   Genes: fig|6666666.1104739.peg.953

6. rxn04727, EC 1.2.1.-
   1-Naphthaldehyde + H2O + NAD ⇌ 1-Naphthoic acid + NADH + 2 H+  (c0br)
   Genes: fig|6666666.1104739.peg.1038

7. rxn04744, EC 1.2.1.-
   4-Hydroxymethylsalicylaldehyde + H2O + NAD ⇌ 4-Hydroxymethylsalicylate + NADH + 2 H+  (c0br)
   Genes: fig|6666666.1104739.peg.1038

8. rxn04723, EC 1.2.1.-
   3-Methylsalicylaldehyde + H2O + NAD ⇌ 3-Methylsalicylate + NADH + 2 H+  (c0lr)
   Genes: fig|6666666.1104740.peg.1033

9. 2 naphthylmethanol NAD plus oxidoreductase, EC 1.1.1.1
   (2-Naphthyl)methanol + NAD ⇌ NADH + H+ + 2-Naphthaldehyde  (c0lr)
   Genes: fig|6666666.1104740.peg.1532 or fig|6666666.1104740.peg.721 or fig|6666666.1104740.peg.1872

10. rxn04737, EC 1.2.1.-
   2-Naphthaldehyde + H2O + NAD ⇌ 2-Naphthoic acid + NADH + 2 H+  (c0lr)
   Genes: fig|6666666.1104740.peg.1033

11. salicylaldehyde:NAD+ oxidoreductase, EC 1.2.1.-, 1.2.1.65
   Salicylaldehyde + H2O + NAD ⇌ SALC + NADH + 2 H+  (c0lr)
   Genes: fig|6666666.1104740.peg.1033

12. 1 hydroxymethylnaphthalene NAD plus oxidoreductase, EC 1.1.1.1
   1-Naphthalenemethanol + NAD ⇌ NADH + H+ + 1-Naphthaldehyde  (c0lr)
   Genes: fig|6666666.1104740.peg.721 or fig|6666666.1104740.peg.1872 or fig|6666666.1104740.peg.1532

13. rxn04727, EC 1.2.1.-
   1-Naphthaldehyde + H2O + NAD ⇌ 1-Naphthoic acid + NADH + 2 H+  (c0lr)
   Genes: fig|6666666.1104740.peg.1033

14. rxn04744, EC 1.2.1.-
   4-Hydroxymethylsalicylaldehyde + H2O + NAD ⇌ 4-Hydroxymethylsalicylate + NADH + 2 H+  (c0lr)
   Genes: fig|6666666.1104740.peg.1033